Glycine, serine and threonine metabolism in Francisella tularensis
Subsystem of 263.91 (emmamglass/PATHGENN), a genome-scale metabolic model of Francisella tularensis. It holds 22 reactions and 30 genes.
The model file names no subsystems; reactions are grouped by the subsystem or pathway that their identifiers have in BiGG, VMH, KEGG or MetaCyc, so a group may be only a fragment of its pathway.
The model names genes by KEGG entries, such as ftl:FTL_1344. These are probably homologs, not this organism's own genes.

- phosphoserine + H2O -> Phosphate + L-Serine in the cytosol. L-O-Phosphoserine phosphohydrolase (EC 3.1.3.3), encoded by ftl:FTL_1344 or ftl:FTL_1343 or ssg:Selsp_1219.
- H2S + L-Serine + H+ <-> H2O + L-Cysteine in the cytosol. L-Serine Hydro-Lyase (Adding Hydrogen Sulfide, L-Cysteine-Forming) (EC 4.2.1.22), encoded by ftl:FTL_1174.
- Homocysteine + L-Serine <-> (2R)-2-azaniumyl-4-{[(2R)-2-azaniumyl-2-carboxylatoethyl]sulfanyl}butanoate + H2O in the cytosol. CYSTATHIONINE-BETA-SYNTHASE-RXN (EC 4.2.1.22), encoded by ftl:FTL_1174.
- CDP-diacylglycerol + L-Serine <-> CMP + ps_BS + H+ in the cytosol. Cdp-Diacylglycerol:L-Serine 3-Phosphatidyltransferase (EC 2.7.8.8), encoded by ftl:FTL_0329.
- L-Serine -> NH3 + Pyruvate in the cytosol. L-Serine Ammonia-Lyase (EC 4.2.1.13, 4.3.1.17, 4.3.1.19), encoded by ftu:FTT_0577.
- L-Serine + Indoleglycerol phosphate <-> H2O + L-Tryptophan + Glyceraldehyde3-phosphate in the cytosol. Tryptophan Synthase (EC 4.2.1.20), encoded by ftu:FTT_1773c or fto:X557_00495.
- L-Serine + Tetrahydrofolate <-> H2O + Glycine + 5-10-Methylenetetrahydrofolate in the cytosol. 5,10-Methylenetetrahydrofolate:glycine hydroxymethyltransferase (EC 2.1.2.1), encoded by fto:X557_03770.
- Acetyl-CoA + Glycine <-> L-2-Amino-acetoacetate + CoA in the cytosol. Acetyl-Coa:Glycine C-Acetyltransferase (EC 2.3.1.29), encoded by ftl:FTL_1522.
- L-Threonine + NAD <-> NADH + H+ + L-2-Amino-acetoacetate in the cytosol. L-Threonine:NAD+ oxidoreductase (EC 1.1.1.103), encoded by ftl:FTL_1523.
- Glycine + H+ + Lipoylprotein <-> CO2 + S-Aminomethyldihydrolipoylprotein in the cytosol. Glycine-Cleavage Complex (Lipoylprotein), Mitochondrial (EC 1.4.4.2), encoded by fto:X557_02580 or ftl:FTL_0480.
- S-Aminomethyldihydrolipoylprotein + Tetrahydrofolate <-> NH3 + 5-10-Methylenetetrahydrofolate + Dihydrolipolprotein in the cytosol. S-Aminomethyldihydrolipoylprotein:(6S)-Tetrahydrofolate Aminomethyltransferase (Ammonia-Forming) (EC 2.1.2.10), encoded by ftw:FTW_1666 or bsed:DN745_17140.
- Dihydrolipolprotein + NAD <-> Lipoylprotein + NADH + H+ in the cytosol. dihydrolipoylprotein:NAD+ oxidoreductase (EC 1.8.1.4), encoded by ftl:FTL_0311 or ftw:FTW_0810 or stj:SALIVA_0696.
- (2S)-2-acetamido-4-aminobutanoate + H2O <-> L-2,4-Diaminobutyrate + Acetate in the cytosol. N2-acetyl-L-2,4-diaminobutanoate amidohydrolase (EC 3.5.1.-, 3.5.1.125), encoded by bprs:CK3_07620.
- 2-Oxoglutarate + phosphoserine <-> 3-Phosphonooxypyruvate + L-Glutamate in the cytosol. 3Php Transaminase (EC 2.6.1.52), encoded by ftw:FTW_0980.
- NAD + 3-Phosphoglycerate <-> NADH + H+ + 3-Phosphonooxypyruvate in the cytosol. Phosphoglycerate Dehydrogenase (EC 1.1.1.95), encoded by fto:X557_03825.
- L-Homoserine + NAD <-> NADH + H+ + L-Aspartate4-semialdehyde in the cytosol. Homoserine Dehydrogenase (EC 1.1.1.3), encoded by ftm:FTM_0581.
- 4-Phospho-L-aspartate + NADPH + H+ <-> L-Aspartate4-semialdehyde + NADP + Phosphate in the cytosol. Aspartate-Semialdehyde Dehydrogenase (EC 1.2.1.11), encoded by kci:CKCE_0405 or ftw:FTW_1649.
- NADP + L-Homoserine <-> NADPH + H+ + L-Aspartate4-semialdehyde in the cytosol. Homoserine Dehydrogenase (EC 1.1.1.3), encoded by ftm:FTM_0581.
- ATP + L-Aspartate <-> ADP + 4-Phospho-L-aspartate in the cytosol. Aspartate Kinase (EC 2.7.2.4), encoded by ftm:FTM_0581.
- ATP + L-Homoserine -> ADP + H+ + O-Phospho-L-homoserine in the cytosol. ATP:L-homoserine O-phosphotransferase (EC 2.7.1.39), encoded by ftw:FTW_1647.
- O-Phospho-L-homoserine + H2O -> Phosphate + L-Threonine in the cytosol. O-Phospho-L-homoserine phospho-lyase (adding water) (EC 4.2.3.1, 4.2.99.2), encoded by fto:X557_02670 or fcf:FNFX1_1086 or ftn:FTN_1044 or ftc:DA46_1899.
- Creatine + H2O -> Urea + Sarcosine in the cytosol. Creatine amidinohydrolase (EC 3.5.3.3), encoded by dva:DAD186_08130.

Genes: ftl:FTL_1174, ftl:FTL_0329, ftl:FTL_1522, ftl:FTL_1523, ftl:FTL_1344, ftl:FTL_1343, ssg:Selsp_1219, ftl:FTL_0311, ftw:FTW_0810, stj:SALIVA_0696, kci:CKCE_0405, ftw:FTW_1649, bprs:CK3_07620, ftu:FTT_0577, ftu:FTT_1773c, fto:X557_00495, ftw:FTW_0980, fto:X557_02670, fcf:FNFX1_1086, ftn:FTN_1044, ftc:DA46_1899, ftm:FTM_0581, ftw:FTW_1647, ftw:FTW_1666, bsed:DN745_17140, dva:DAD186_08130, fto:X557_03770, fto:X557_03825, fto:X557_02580, ftl:FTL_0480